One subsystem of Lactobacillus reuteri TD1 (Tjmoutinho/Lactobacillus), a genome-scale metabolic model of Limosilactobacillus reuteri TD1: 4 reactions and 3 genes.
The model file names no subsystems; reactions are grouped by the subsystem or pathway that their identifiers have in BiGG, VMH, KEGG or MetaCyc, so a group may be only a fragment of its pathway.

- H2O + H+ + Cyromazine ⇌ NH3 + N-Cyclopropylammeline in the cytosol. rxn04779 (EC 3.5.4.-), encoded by 1358027_._3_._peg_._669.
- H2O + H+ + N-Cyclopropylammeline ⇌ NH3 + N-Cyclopropylammelide in the cytosol. rxn04780 (EC 3.5.4.-), encoded by 1358027_._3_._peg_._669.
- H2O + H+ + N-Cyclopropylammelide ⇌ Cyanuric acid + Cyclopropylamine in the cytosol. rxn04781 (EC 3.5.4.-), encoded by 1358027_._3_._peg_._669.
- H2O + Biuret ⇌ NH3 + Allophanate in the cytosol. biuret amidohydrolase (EC 3.5.1.84), encoded by 1358027_._3_._peg_._1310 or 1358027_._3_._peg_._655.

Subsystem: Atrazine degradation